AGORA2 Helicobacter pylori UM007: Nucleotide interconversion
Organism: Helicobacter pylori UM007
52 reactions and 29 genes.
Reactions are grouped by the subsystem they have in other AGORA2 strains.

reaction | equation | compartment | EC | gene rule | PMID
23PDE2: 2,3-Cyclic UMP 3-nucleotidohydrolase | 2,3-cyclic UMP(1-) + H2O -> 3-UMP(2-) + H+ | cytoplasm | 3.1.4.16 | WP_024116074.1 or H266_RS0106240 | -
23PDE4: 2,3-Cyclic CMP 3-nucleotidohydrolase | 2,3-Cyclic CMP + H2O -> 3-cmp + H+ | cytoplasm | 3.1.4.16 | H266_RS0106240 or WP_024116074.1 | -
23PDE7: 2,3-Cyclic AMP 3-nucleotidohydrolase | 2,3-Cyclic AMP + H2O -> 3-AMP(2-) + H+ | cytoplasm | 3.1.4.16 | H266_RS0106240 or WP_024116074.1 | -
23PDE9: 2,3-Cyclic GMP 3-nucleotidohydrolase | 2,3-Cyclic GMP + H2O -> 3-GMP + H+ | cytoplasm | 3.1.4.16 | WP_024116074.1 or H266_RS0106240 | -
ADK1: Adenylate Kinase | AMP + ATP <-> 2 ADP | cytoplasm | 2.7.4.3 | 1287063.3.1581_17.peg | -
ADK2: adenylate kinase (Inorganic triphosphate) | AMP + triphosphate(5-) <-> ADP + Diphosphate | cytoplasm | 2.7.4.3 | H266_RS0108030 or WP_024116328.1 | -
ADK3: Adentylate Kinase (GTP) | AMP + GTP <-> ADP + GDP | cytoplasm | 2.7.4.10, 2.7.4.4 | 1287063.3.1581_17.peg | -
ADNK1: Adenosine Kinase | Adenosine + ATP -> ADP + AMP + H+ | cytoplasm | 2.7.1.20, 2.7.1.74 | WP_024115499.1 or H266_RS0101915 | -
BPNT: 3, 5-Bisphosphate Nucleotidase | H2O + adenosine 3,5-bismonophosphate(4-) -> AMP + phosphate | cytoplasm | 3.1.3.7, 3.1.3.97 | - | -
CYTK1: Cytidylate Kinase (CMP) | ATP + CMP <-> ADP + CDP | cytoplasm | 2.7.4.14, 2.7.4.25 | - | -
ADK5: adenylate kinase (CTP) | AMP + CTP <-> ADP + CDP | cytoplasm | - | 1287063.3.1581_17.peg | -
NDPK3: Nucleoside-Diphosphate Kinase (ATP:CDP) | ATP + CDP <-> ADP + CTP | cytoplasm | 2.7.4.6 | H266_RS0101195 or WP_000813744.1 | -
DCTPD2: dCTP deaminase | CTP + H2O + H+ -> Ammonium + UTP | cytoplasm | 3.5.4.13 | WP_000523111.1 or H266_RS0107005 | -
CTPS1: CTP Synthase (NH3) | ATP + Ammonium + UTP -> ADP + CTP + 2 H+ + phosphate | cytoplasm | 6.3.4.2 | H266_RS0100885 | -
NDPK2: Nucleoside-Diphosphate Kinase (ATP:UDP) | ATP + UDP <-> ADP + UTP | cytoplasm | 2.7.4.6 | 1287063.3.238_16.peg | -
UTPATPT: Uridine triphosphate:AMP phosphotransferase | AMP + UTP <-> ADP + UDP | cytoplasm | 2.7.4.10 | 1287063.3.1581_17.peg | -
RNDR3: Ribonucleoside-Diphosphate Reductase (CDP) | CDP + Reduced thioredoxin -> dCDP + H2O + Oxidized thioredoxin | cytoplasm | 1.17.4.1 | H266_RS0107045 or H266_RS0101455 | -
ADK8: adenylate kinase (dCTP) | AMP + dCTP <-> ADP + dCDP | cytoplasm | - | 1287063.3.1581_17.peg | -
NDPK7: Nucleoside-Diphosphate Kinase (ATP:dCDP) | ATP + dCDP <-> ADP + dCTP | cytoplasm | 2.7.4.6 | H266_RS0101195 or WP_000813744.1 | -
DCTPD: dCTP deaminase | dCTP + H2O + H+ -> dUTP + Ammonium | cytoplasm | 3.5.4.13 | H266_RS0107005 or WP_000523111.1 | -
ADK11: adenylate kinase (dUTP) | AMP + dUTP <-> ADP + dUDP | cytoplasm | - | 1287063.3.1581_17.peg | -
NDPK6: Nucleoside-Diphosphate Kinase (ATP:dUDP) | ATP + dUDP <-> ADP + dUTP | cytoplasm | 2.7.4.6 | H266_RS0101195 or WP_000813744.1 | -
URIDK3: ATP:dUMP Phosphotransferase | ATP + dUMP <-> ADP + dUDP | cytoplasm | 3.2.1.18 | gmk or H266_RS0100740 or WP_024115481.1 | -
DGK1: Deoxyguanylate Kinase (dGMP:ATP) | ATP + dGMP <-> ADP + dGDP | cytoplasm | 2.7.4.12, 2.7.4.13, 2.7.4.8 | gmk or H266_RS0100740 or H266_RS0100740 or gmk | -
ADK9: adenylate kinase (dGTP) | AMP + dGTP <-> ADP + dGDP | cytoplasm | - | 1287063.3.1581_17.peg | -
NDPK5: Nucleoside-Diphosphate Kinase (ATP:dGDP) | ATP + dGDP <-> ADP + dGTP | cytoplasm | 2.7.4.6 | H266_RS0101195 or WP_000813744.1 | -
DURIPP: Deoxyuridine Phosphorylase | Deoxyuridine + phosphate <-> 2-Deoxy-D-ribose 1-phosphate + uracil | cytoplasm | 2.4.2.1, 2.4.2.2, 2.4.2.3, 2.4.2.4 | H266_RS0103135 or WP_024116135.1 or WP_000725394.1 or WP_024115655.1 | -
NDPK1: Nucleoside-Diphosphate Kinase (ATP:GDP) | ATP + GDP <-> ADP + GTP | cytoplasm | 2.7.4.6 | H266_RS0101195 or WP_000813744.1 | -
NDPK10: Nucleoside-Diphosphate Kinase (ATP:DIDP) | ATP + dIDP <-> ADP + dITP(4-) | cytoplasm | 2.7.4.6 | WP_000813744.1 | -
NDPK9: Nucleoside-Diphosphate Kinase (ATP:IDP) | ATP + IDP(3-) <-> ADP + ITP(3-) | cytoplasm | 2.7.4.6 | H266_RS0101195 or WP_000813744.1 | -
NPPH: ATP:nucleoside-phosphate phosphotransferase | ATP + Nucleoside phosphate <-> ADP + Nucleoside diphosphate | cytoplasm | - | H266_RS0100740 or gmk | -
PPGPPDP: guanosine-3,5-bis(diphosphate) 3-diphosphatase | H2O + Guanosine 3,5-bis(diphosphate) -> GDP + Diphosphate | cytoplasm | 3.1.7.2 | H266_RS0107385 | -
PUNP1: Purine-Nucleoside Phosphorylase (Adenosine) | Adenosine + phosphate <-> Adenine + alpha-D-Ribose 1-phosphate | cytoplasm | 2.4.2.1 | H266_RS0103135 or WP_000725394.1 or WP_024116135.1 or WP_024115655.1 | -
PUNP7: Purine-Nucleoside Phosphorylase (Xanthosine) | phosphate + xanthosine <-> alpha-D-Ribose 1-phosphate + Xanthine | cytoplasm | 2.4.2.-, 2.4.2.1 | H266_RS0103135 or WP_000725394.1 or WP_024116135.1 or WP_024115655.1 | -
RNDR1: Ribonucleoside-Diphosphate Reductase (ADP) | ADP + Reduced thioredoxin -> dADP + H2O + Oxidized thioredoxin | cytoplasm | 1.17.4.1 | H266_RS0107045 or H266_RS0101455 | -
ADK7: adenylate kinase (dATP) | AMP + dATP <-> ADP + dADP | cytoplasm | - | 1287063.3.1581_17.peg | -
GK2: guanylate kinase (GMPdATP) | dATP + GMP <-> dADP + GDP | cytoplasm | 2.7.4.8 | gmk or H266_RS0100740 | -
NDPK8: Nucleoside-Diphosphate Kinase (ATP:dADP) | ATP + dADP <-> ADP + dATP | cytoplasm | 2.7.4.6 | H266_RS0101195 or WP_000813744.1 | -
r0345: ATP:AMP Phosphotransferase Ec:2.7.4.11 | ATP + dAMP(2-) <-> ADP + dADP | cytoplasm | 2.7.4.11 | WP_024116328.1 or H266_RS0108030 | -
RNDR2: Ribonucleoside-Diphosphate Reductase (GDP) | GDP + Reduced thioredoxin -> dGDP + H2O + Oxidized thioredoxin | cytoplasm | 1.17.4.1 | H266_RS0107045 or H266_RS0101455 | -
RNDR4: Ribonucleoside-Diphosphate Reductase (UDP) | Reduced thioredoxin + UDP -> dUDP + H2O + Oxidized thioredoxin | cytoplasm | 1.17.4.1 | H266_RS0107045 or H266_RS0101455 | -
SADT: Sulfate Adenylyltransferase | ATP + H+ + sulfate -> 5-adenylyl sulfate(2-) + Diphosphate | cytoplasm | 2.7.7.4 | 1287063.3.399_11.peg | -
TMDS: Thymidylate Synthase | dUMP + 5,10-Methylenetetrahydrofolate -> 7,8-Dihydrofolate + dTMP | cytoplasm | 2.1.1.45 | - | -
DTMPK: DTMP Kinase | ATP + dTMP -> ADP + dTDP | cytoplasm | 2.7.4.12, 2.7.4.13, 2.7.4.9 | H266_RS0101815 or WP_024115481.1 | -
ADK10: adenylate kinase (dTTP) | AMP + dTTP <-> ADP + dTDP | cytoplasm | - | 1287063.3.1581_17.peg | -
NDPK4: Nucleoside-Diphosphate Kinase (ATP:dTDP) | ATP + dTDP <-> ADP + dTTP | cytoplasm | 2.7.4.6 | H266_RS0101195 or WP_000813744.1 | -
UMPK: UMP Kinase | ATP + UMP <-> ADP + UDP | cytoplasm | 2.7.4.14, 2.7.4.22, 2.7.4.4 | H266_RS0108030 or WP_024116328.1 or H266_RS0100740 or gmk | -
ADSS: Adenylosuccinate Synthase | L-aspartate + GTP + IMP -> N6-(1,2-Dicarboxyethyl)-AMP + GDP + 2 H+ + phosphate | cytoplasm | 6.3.4.4 | 1287063.3.83.peg | -
GK1: Guanylate Kinase (GMP:ATP) | ATP + GMP <-> ADP + GDP | cytoplasm | 2.7.4.8 | H266_RS0100740 or gmk or gmk or H266_RS0100740 | -
GMPR: GMP Reductase | GMP + 2 H+ + NADPH -> IMP + NADP+ + Ammonium | cytoplasm | 1.7.1.7 | 1287063.3.195.peg | -
IMPD: IMP Dehydrogenase | H2O + IMP + NAD+ -> H+ + NADH + Xanthosine 5-phosphate | cytoplasm | 1.1.1.205 | 1287063.3.37_19.peg | -
GMPS2: GMP Synthase | ATP + L-glutamine + H2O + Xanthosine 5-phosphate -> AMP + L-glutamate + GMP + 2 H+ + Diphosphate | cytoplasm | 6.3.5.2 | 1287063.3.382_17.peg | -

Genes: WP_024116074.1, H266_RS0106240, 1287063.3.1581_17.peg, H266_RS0108030, WP_024116328.1, WP_024115499.1, H266_RS0101915, 1287063.3.83.peg, H266_RS0100885, H266_RS0107005, WP_000523111.1, gmk, H266_RS0100740, H266_RS0101815, WP_024115481.1, H266_RS0103135, WP_024116135.1, WP_000725394.1, WP_024115655.1, 1287063.3.195.peg, 1287063.3.382_17.peg, 1287063.3.37_19.peg, H266_RS0101195, WP_000813744.1, 1287063.3.238_16.peg, H266_RS0107385, H266_RS0107045, H266_RS0101455, 1287063.3.399_11.peg